# Metabolic pathways - Pectobacterium actinidiae (part 4 of 9)
KEGG pathway pacb01100
Organism: Pectobacterium actinidiae (Prokaryotes > Bacteria > Enterobacteria > Pectobacterium)
Derived from the reference map by orthology, which does not show that the pathway is active here.

## Adenine ribonucleotide degradation, AMP => Urate (module M00958, complete in this genome)
5) Inosine <=> Hypoxanthine. Inosine + Orthophosphate <=> Hypoxanthine + alpha-D-Ribose 1-phosphate (R01863, EC 2.4.2.1). Catalysed by purine-nucleoside phosphorylase: deoD (M9782_05605); purine-nucleoside/S-methyl-5'-thioadenosine phosphorylase / adenosine deaminase: yfiH; purine/pyrimidine-nucleoside phosphorylase: ppnP (M9782_07570).
6) Hypoxanthine <=> Xanthine. Hypoxanthine + NAD+ + H2O <=> Xanthine + NADH + H+ (R01768, EC 1.17.1.4). Catalysed by xanthine dehydrogenase small subunit: xdhA (M9782_05910); xanthine dehydrogenase large subunit: xdhB (M9782_05905).
7) Xanthine <=> Urate. Xanthine + NAD+ + H2O <=> Urate + NADH + H+ (R02103, EC 1.17.1.4). Catalysed by xanthine dehydrogenase small subunit: xdhA; xanthine dehydrogenase large subunit: xdhB.

## Ornithine-ammonia cycle (module M00978, complete in this genome)
1) Ammonia <=> L-Glutamine. ATP + L-Glutamate + Ammonia <=> ADP + Orthophosphate + L-Glutamine (R00253, EC 6.3.1.2). Catalysed by glutamine synthetase: glnA (M9782_02415).
2) L-Glutamine <=> Carbamoyl phosphate. Reaction R00575 (carB, carA), as in step 1 of module M00051.
3) Carbamoyl phosphate <=> L-Citrulline. Carbamoyl phosphate + L-Ornithine <=> Orthophosphate + L-Citrulline (R01398, EC 2.1.3.3). Catalysed by ornithine carbamoyltransferase: argF (M9782_04225).
4) L-Citrulline <=> N-(L-Arginino)succinate. ATP + L-Citrulline + L-Aspartate <=> AMP + Diphosphate + N-(L-Arginino)succinate (R01954, EC 6.3.4.5). Catalysed by argininosuccinate synthase: argG (M9782_02750), argG (M9782_07420).
5) N-(L-Arginino)succinate <=> L-Arginine. N-(L-Arginino)succinate <=> Fumarate + L-Arginine (R01086, EC 4.3.2.1). Catalysed by argininosuccinate lyase: argH (M9782_03170).
6) L-Arginine <=> CO2 + Ammonia. L-Arginine + 2 H2O <=> L-Ornithine + CO2 + 2 Ammonia (R13308, EC 3.5.3.27). Catalysed by arginine dihydrolase: M9782_07425.

## Ornithine biosynthesis, glutamate => ornithine (module M00028, complete in this genome)
1) L-Glutamate <=> N-Acetyl-L-glutamate. Acetyl-CoA + L-Glutamate <=> CoA + N-Acetyl-L-glutamate (R00259, EC 2.3.1.1). Catalysed by amino-acid N-acetyltransferase: argA (M9782_07160).
2) N-Acetyl-L-glutamate <=> N-Acetyl-L-glutamate 5-phosphate. ATP + N-Acetyl-L-glutamate <=> ADP + N-Acetyl-L-glutamate 5-phosphate (R02649, EC 2.7.2.8). Catalysed by acetylglutamate kinase: argB (M9782_03165).
3) N-Acetyl-L-glutamate 5-phosphate <=> N-Acetyl-L-glutamate 5-semialdehyde. N-Acetyl-L-glutamate 5-semialdehyde + Orthophosphate + NADP+ <=> N-Acetyl-L-glutamate 5-phosphate + NADPH + H+ (R03443, EC 1.2.1.38). Catalysed by N-acetyl-gamma-glutamyl-phosphate reductase: argC (M9782_03160).
4) N-Acetyl-L-glutamate 5-semialdehyde <=> N-Acetylornithine. N-Acetylornithine + 2-Oxoglutarate <=> N-Acetyl-L-glutamate 5-semialdehyde + L-Glutamate (R02283, EC 2.6.1.11). Catalysed by acetylornithine/N-succinyldiaminopimelate aminotransferase: M9782_21595.
5) N-Acetylornithine <=> L-Ornithine. N-Acetylornithine + H2O <=> Acetate + L-Ornithine (R00669, EC 3.5.1.16). Catalysed by acetylornithine deacetylase: argE (M9782_03155).

## Guanine ribonucleotide biosynthesis, IMP => GDP,GTP (module M00050, complete in this genome)
1) IMP <=> Xanthosine 5'-phosphate. IMP + NAD+ + H2O <=> Xanthosine 5'-phosphate + NADH + H+ (R01130, EC 1.1.1.205). Catalysed by IMP dehydrogenase: guaB (M9782_17565).
2) Xanthosine 5'-phosphate <=> GMP. ATP + Xanthosine 5'-phosphate + Ammonia <=> AMP + Diphosphate + GMP (R01230, EC 6.3.5.2). Catalysed by GMP synthase (glutamine-hydrolysing): M9782_16360, guaA (M9782_17560). Alternatively: ATP + Xanthosine 5'-phosphate + L-Glutamine + H2O <=> AMP + Diphosphate + GMP + L-Glutamate (R01231, EC 6.3.5.2). Catalysed by GMP synthase (glutamine-hydrolysing): M9782_16360, guaA.
3) GMP <=> GDP. ATP + GMP <=> ADP + GDP (R00332, EC 2.7.4.8). Catalysed by guanylate kinase: gmk (M9782_02470).
4) GDP <=> GTP. ATP + GDP <=> ADP + GTP (R00330, EC 2.7.4.6). Catalysed by nucleoside-diphosphate kinase: ndk.

## Pyrimidine ribonucleotide biosynthesis, UMP => UDP/UTP,CDP/CTP (module M00052, complete in this genome)
1) UMP <=> UDP. ATP + UMP <=> ADP + UDP (R00158, EC 2.7.4.22). Catalysed by uridylate kinase: pyrH (M9782_07295).
2) UDP <=> UTP. ATP + UDP <=> ADP + UTP (R00156, EC 2.7.4.6). Catalysed by nucleoside-diphosphate kinase: ndk.
3) UTP <=> CTP. ATP + UTP + Ammonia <=> ADP + Orthophosphate + CTP (R00571, EC 6.3.4.2). Catalysed by CTP synthase: pyrG (M9782_19325). Alternatively: ATP + UTP + L-Glutamine + H2O <=> ADP + Orthophosphate + CTP + L-Glutamate (R00573, EC 6.3.4.2). Catalysed by CTP synthase: pyrG.
4) CTP <=> CDP. ATP + CDP <=> ADP + CTP (R00570, EC 2.7.4.6). Catalysed by nucleoside-diphosphate kinase: ndk.

## Glucuronate degradation, glucuronate => pyruvate + glyceraldehyde-3P (module M00061, complete in this genome)
1) D-Glucuronate <=> D-Fructuronate (R01482, EC 5.3.1.12). Catalysed by glucuronate isomerase: uxaC (M9782_05205).
2) D-Fructuronate <=> D-Mannonate. D-Mannonate + NAD+ <=> D-Fructuronate + NADH + H+ (R02454, EC 1.1.1.57). Catalysed by fructuronate reductase: M9782_06115, M9782_06650.
3) D-Mannonate <=> 2-Dehydro-3-deoxy-D-gluconate. D-Mannonate <=> 2-Dehydro-3-deoxy-D-gluconate + H2O (R05606, EC 4.2.1.8). Catalysed by mannonate dehydratase: uxuA (M9782_07520); mannonate dehydratase: M9782_03145, M9782_06635.
4) 2-Dehydro-3-deoxy-D-gluconate <=> 2-Dehydro-3-deoxy-6-phospho-D-gluconate. ATP + 2-Dehydro-3-deoxy-D-gluconate <=> ADP + 2-Dehydro-3-deoxy-6-phospho-D-gluconate (R01541, EC 2.7.1.45). Catalysed by 2-dehydro-3-deoxygluconokinase: M9782_01605.
5) 2-Dehydro-3-deoxy-6-phospho-D-gluconate <=> Pyruvate + D-Glyceraldehyde 3-phosphate. 2-Dehydro-3-deoxy-6-phospho-D-gluconate <=> D-Glyceraldehyde 3-phosphate + Pyruvate (R05605, EC 4.1.2.14). Catalysed by 2-dehydro-3-deoxyphosphogluconate aldolase / (4S)-4-hydroxy-2-oxoglutarate aldolase: M9782_11715.

## ADP-LDmanHep biosynthesis, sedoheptulose-7P => ADP-LDmanHep (module M00064, complete in this genome)
1) Sedoheptulose 7-phosphate <=> D-glycero-beta-D-manno-Heptose 7-phosphate (R05645, EC 5.3.1.28). Catalysed by D-sedoheptulose 7-phosphate isomerase: lpcA (M9782_18850).
2) D-glycero-beta-D-manno-Heptose 7-phosphate <=> D-glycero-beta-D-manno-Heptose 1,7-bisphosphate. ATP + D-glycero-beta-D-manno-Heptose 7-phosphate <=> ADP + D-glycero-beta-D-manno-Heptose 1,7-bisphosphate (R05646, EC 2.7.1.167). Catalysed by D-beta-D-heptose 7-phosphate kinase / D-beta-D-heptose 1-phosphate adenosyltransferase: hldE (M9782_19425).
3) D-glycero-beta-D-manno-Heptose 1,7-bisphosphate <=> D-glycero-beta-D-manno-Heptose 1-phosphate. D-glycero-beta-D-manno-Heptose 1,7-bisphosphate + H2O <=> D-glycero-beta-D-manno-Heptose 1-phosphate + Orthophosphate (R05647, EC 3.1.3.82). Catalysed by D-glycero-D-manno-heptose 1,7-bisphosphate phosphatase: gmhB (M9782_19105).
4) D-glycero-beta-D-manno-Heptose 1-phosphate <=> ADP-D-glycero-beta-D-manno-heptose. ATP + D-glycero-beta-D-manno-Heptose 1-phosphate <=> Diphosphate + ADP-D-glycero-beta-D-manno-heptose (R05644, EC 2.7.7.70). Catalysed by D-beta-D-heptose 7-phosphate kinase / D-beta-D-heptose 1-phosphate adenosyltransferase: hldE.
5) ADP-D-glycero-beta-D-manno-heptose <=> ADP-L-glycero-beta-D-manno-heptose (R05176, EC 5.1.3.20). Catalysed by ADP-L-glycero-D-manno-heptose 6-epimerase: rfaD (M9782_03030).

## NAD biosynthesis, aspartate => quinolinate => NAD (module M00115, complete in this genome)
1) L-Aspartate <=> Iminoaspartate. L-Aspartate + Oxygen <=> Iminoaspartate + Hydrogen peroxide (R00481, EC 1.4.3.16). Catalysed by L-aspartate oxidase: nadB (M9782_17930).
2) Iminoaspartate <=> Quinolinate. Quinolinate + 2 H2O + Orthophosphate <=> Iminoaspartate + Glycerone phosphate (R04292, EC 2.5.1.72). Catalysed by quinolinate synthase: nadA (M9782_08870).
3) Quinolinate <=> Nicotinate D-ribonucleotide. Nicotinate D-ribonucleotide + Diphosphate + CO2 <=> Quinolinate + 5-Phospho-alpha-D-ribose 1-diphosphate (R03348, EC 2.4.2.19). Catalysed by nicotinate-nucleotide pyrophosphorylase (carboxylating): nadC (M9782_20225).
4) Nicotinate D-ribonucleotide <=> Deamino-NAD+. ATP + Nicotinate D-ribonucleotide <=> Diphosphate + Deamino-NAD+ (R03005, EC 2.7.7.1, 2.7.7.18). Catalysed by nicotinate-nucleotide adenylyltransferase: nadD (M9782_08485); HTH-type transcriptional regulator, transcriptional repressor of NAD biosynthesis genes: nadR (M9782_04810).
5) Deamino-NAD+ <=> NAD+. ATP + Deamino-NAD+ + Ammonia <=> AMP + Diphosphate + NAD+ (R00189, EC 6.3.1.5). Catalysed by NAD+ synthase: nadE (M9782_12015).

## Pantothenate biosynthesis, valine/L-aspartate => pantothenate (module M00119, complete in this genome)
1) L-Valine <=> 3-Methyl-2-oxobutanoic acid. Reaction R01214 (M9782_00850, M9782_16200), as in step 5 of module M00019.
2) 3-Methyl-2-oxobutanoic acid <=> 2-Dehydropantoate. 5,10-Methylenetetrahydrofolate + 3-Methyl-2-oxobutanoic acid + H2O <=> Tetrahydrofolate + 2-Dehydropantoate (R01226, EC 2.1.2.11). Catalysed by 3-methyl-2-oxobutanoate hydroxymethyltransferase: panB (M9782_18155).
3) 2-Dehydropantoate <=> (R)-Pantoate. (R)-Pantoate + NADP+ <=> 2-Dehydropantoate + NADPH + H+ (R02472, EC 1.1.1.169). Catalysed by 2-dehydropantoate 2-reductase: panE (M9782_07755), M9782_10560.
4) New starting compound: L-Aspartate <=> beta-Alanine. L-Aspartate <=> beta-Alanine + CO2 (R00489, EC 4.1.1.11). Catalysed by aspartate 1-decarboxylase: panD (M9782_18165).
5) (R)-Pantoate + beta-Alanine <=> Pantothenate. ATP + (R)-Pantoate + beta-Alanine <=> AMP + Diphosphate + Pantothenate (R02473, EC 6.3.2.1). Catalysed by pantoate--beta-alanine ligase: panC (M9782_18160).

## Coenzyme A biosynthesis, pantothenate => CoA (module M00120, complete in this genome)
1) Pantothenate <=> D-4'-Phosphopantothenate. ATP + Pantothenate <=> ADP + D-4'-Phosphopantothenate (R03018, EC 2.7.1.33). Catalysed by type I pantothenate kinase: coaA (M9782_03300).
2) D-4'-Phosphopantothenate <=> (R)-4'-Phosphopantothenoyl-L-cysteine. CTP + D-4'-Phosphopantothenate + L-Cysteine <=> CMP + Diphosphate + (R)-4'-Phosphopantothenoyl-L-cysteine (R04231, EC 6.3.2.5). Catalysed by phosphopantothenoylcysteine decarboxylase / phosphopantothenate---cysteine ligase: coaBC (M9782_02940).
3) (R)-4'-Phosphopantothenoyl-L-cysteine <=> Pantetheine 4'-phosphate. (R)-4'-Phosphopantothenoyl-L-cysteine <=> Pantetheine 4'-phosphate + CO2 (R03269, EC 4.1.1.36). Catalysed by phosphopantothenoylcysteine decarboxylase / phosphopantothenate---cysteine ligase: coaBC.
4) Pantetheine 4'-phosphate <=> Dephospho-CoA. ATP + Pantetheine 4'-phosphate <=> Diphosphate + Dephospho-CoA (R03035, EC 2.7.7.3). Catalysed by pantetheine-phosphate adenylyltransferase: coaD (M9782_02970).
5) Dephospho-CoA <=> CoA. ATP + Dephospho-CoA <=> ADP + CoA (R00130, EC 2.7.1.24). Catalysed by dephospho-CoA kinase: coaE (M9782_20250).

## Biotin biosynthesis, pimeloyl-ACP/CoA => biotin (module M00123, complete in this genome)
1) Pimeloyl-[acyl-carrier protein] <=> 8-Amino-7-oxononanoate. Pimeloyl-[acyl-carrier protein] + L-Alanine <=> 8-Amino-7-oxononanoate + Acyl-carrier protein + CO2 (R10124, EC 2.3.1.47). Catalysed by 8-amino-7-oxononanoate synthase: bioF (M9782_10120).
2) New starting compound: Pimeloyl-CoA <=> 8-Amino-7-oxononanoate. Pimeloyl-CoA + L-Alanine <=> 8-Amino-7-oxononanoate + CoA + CO2 (R03210, EC 2.3.1.47). Catalysed by 8-amino-7-oxononanoate synthase: bioF.
3) 8-Amino-7-oxononanoate <=> 7,8-Diaminononanoate. S-Adenosyl-L-methionine + 8-Amino-7-oxononanoate <=> S-Adenosyl-4-methylthio-2-oxobutanoate + 7,8-Diaminononanoate (R03231, EC 2.6.1.62). Catalysed by adenosylmethionine---8-amino-7-oxononanoate aminotransferase: bioA (M9782_10110).
4) 7,8-Diaminononanoate <=> Dethiobiotin. ATP + 7,8-Diaminononanoate + CO2 <=> ADP + Orthophosphate + Dethiobiotin (R03182, EC 6.3.3.3). Catalysed by dethiobiotin synthetase: bioD (M9782_10130), bioD (M9782_12775).
5) Dethiobiotin <=> Biotin. Dethiobiotin + Sulfur donor + 2 S-Adenosyl-L-methionine + 2 e- + 2 H+ <=> Biotin + 2 L-Methionine + 2 5'-Deoxyadenosine (R01078, EC 2.8.1.6). Catalysed by biotin synthase: bioB (M9782_10115).

## Ascorbate degradation, ascorbate => D-xylulose-5P (module M00550, complete in this genome)
1) Ascorbate <=> L-Ascorbate 6-phosphate. Protein N(pi)-phospho-L-histidine + Ascorbate <=> Protein histidine + L-Ascorbate 6-phosphate (R07671, EC 2.7.1.194). Catalysed by ascorbate PTS system EIIA or EIIAB component: ulaC (M9782_00300), M9782_12315, M9782_20095; ascorbate PTS system EIIB component: ulaB (M9782_00295), M9782_12330, M9782_20100; ascorbate PTS system EIIC component: ulaA (M9782_00290), M9782_12325, M9782_20105.
2) L-Ascorbate 6-phosphate <=> 3-Dehydro-L-gulonate 6-phosphate. L-Ascorbate 6-phosphate + H2O <=> 3-Dehydro-L-gulonate 6-phosphate (R07677, EC 3.1.1.-). Catalysed by L-ascorbate 6-phosphate lactonase: ulaG (M9782_00285).
3) 3-Dehydro-L-gulonate 6-phosphate <=> L-Xylulose 5-phosphate. 3-Dehydro-L-gulonate 6-phosphate + H+ <=> L-Xylulose 5-phosphate + CO2 (R07125, EC 4.1.1.85). Catalysed by 3-dehydro-L-gulonate-6-phosphate decarboxylase: M9782_00305.
4) L-Xylulose 5-phosphate <=> L-Ribulose 5-phosphate. L-Ribulose 5-phosphate <=> L-Xylulose 5-phosphate (R03244, EC 5.1.3.22). Catalysed by L-ribulose-5-phosphate 3-epimerase: M9782_00310.
5) L-Ribulose 5-phosphate <=> D-Xylulose 5-phosphate (R05850, EC 5.1.3.4). Catalysed by L-ribulose-5-phosphate 4-epimerase: M9782_00315, araD (M9782_14325).

## Dissimilatory nitrate reduction, nitrate => ammonia (module M00530, complete in this genome)
1) Nitrate <=> Nitrite. Nitrite + Acceptor + H2O <=> Nitrate + Reduced acceptor (R00798, EC 1.7.99.-). Catalysed by nitrate reductase / nitrite oxidoreductase, alpha subunit: M9782_13645; nitrate reductase / nitrite oxidoreductase, beta subunit: narH (M9782_13640); assimilatory nitrate reductase catalytic subunit: M9782_16290; nitrate reductase gamma subunit: narI (M9782_13630); nitrate reductase (cytochrome): napA (M9782_14640); nitrate reductase (cytochrome), electron transfer subunit: napB (M9782_14655). Alternatively: Nitrate + Hydroquinone <=> Nitrite + Quinone + H2O (R09497, EC 1.7.5.1). Catalysed by nitrate reductase / nitrite oxidoreductase, alpha subunit: M9782_13645; nitrate reductase / nitrite oxidoreductase, beta subunit: narH; nitrate reductase gamma subunit: narI. Alternatively: 2 Ferrocytochrome + Nitrate <=> 2 Ferricytochrome + Nitrite + H2O (R03071, EC 1.9.6.1). Catalysed by nitrate reductase (cytochrome): napA.
2) Nitrite <=> Ammonia. Ammonia + 3 NAD+ + 2 H2O <=> Nitrite + 3 NADH + 3 H+ (R00787, EC 1.7.1.15, 1.7.1.4). Catalysed by nitrite reductase [NAD(P)H]: nirB (M9782_16295); nitrite reductase (NADH) large subunit: nirB (M9782_21685); nitrite reductase (NADH) small subunit: nirD (M9782_21690). Alternatively: Ammonia + 2 H2O + 6 Ferricytochrome c <=> Nitrite + 6 Ferrocytochrome c + 6 H+ (R05712, EC 1.7.2.2). Catalysed by nitrite reductase (cytochrome c-552): nrfA (M9782_14740).

## Galacturonate degradation, bacteria, galacturonate => pyruvate + glyceraldehyde-3P (module M00631, complete in this genome)
1) D-Galacturonate <=> D-Tagaturonate (R01983, EC 5.3.1.12). Catalysed by glucuronate isomerase: uxaC.
2) D-Tagaturonate <=> D-Altronate. D-Altronate + NAD+ <=> D-Tagaturonate + NADH + H+ (R02555, EC 1.1.1.58). Catalysed by tagaturonate reductase: M9782_05210.
3) D-Altronate <=> 2-Dehydro-3-deoxy-D-gluconate. D-Altronate <=> 2-Dehydro-3-deoxy-D-gluconate + H2O (R01540, EC 4.2.1.7). Catalysed by altronate hydrolase: M9782_05215.
4) 2-Dehydro-3-deoxy-D-gluconate <=> 2-Dehydro-3-deoxy-6-phospho-D-gluconate. Reaction R01541 (M9782_01605), as in step 4 of module M00061.
5) 2-Dehydro-3-deoxy-6-phospho-D-gluconate <=> Pyruvate + D-Glyceraldehyde 3-phosphate. Reaction R05605 (M9782_11715), as in step 5 of module M00061.

## Molybdenum cofactor biosynthesis, GTP => molybdenum cofactor (module M00880, complete in this genome)
1) GTP <=> (8S)-3',8-Cyclo-7,8-dihydroguanosine 5'-triphosphate. GTP + S-Adenosyl-L-methionine + Reduced acceptor <=> (8S)-3',8-Cyclo-7,8-dihydroguanosine 5'-triphosphate + 5'-Deoxyadenosine + L-Methionine + Acceptor (R09394, EC 4.1.99.22). Catalysed by GTP 3',8-cyclase: moaA (M9782_10155).
2) (8S)-3',8-Cyclo-7,8-dihydroguanosine 5'-triphosphate <=> Precursor Z. (8S)-3',8-Cyclo-7,8-dihydroguanosine 5'-triphosphate + H2O <=> Precursor Z + Diphosphate (R11372, EC 4.6.1.17). Catalysed by cyclic pyranopterin monophosphate synthase: moaC (M9782_10165).
3) Precursor Z <=> Molybdopterin. Precursor Z + 2 Thiocarboxy-[sulfur-carrier protein] <=> Molybdopterin + 2 Sulfur-carrier protein (R09395, EC 2.8.1.12). Catalysed by molybdopterin synthase catalytic subunit: moaE (M9782_10175).
4) Molybdopterin <=> Adenylated molybdopterin. ATP + Molybdopterin <=> Diphosphate + Adenylated molybdopterin (R09726, EC 2.7.7.75). Catalysed by molybdopterin adenylyltransferase: moaB (M9782_10160); molybdopterin adenylyltransferase: mog (M9782_20665).
5) Adenylated molybdopterin <=> Molybdoenzyme molybdenum cofactor. Adenylated molybdopterin + Molybdate <=> Molybdoenzyme molybdenum cofactor + AMP + H2O (R09735, EC 2.10.1.1). Catalysed by molybdopterin molybdotransferase: moeA (M9782_10060).

## Adenine ribonucleotide biosynthesis, IMP => ADP,ATP (module M00049, complete in this genome)
1) IMP <=> N6-(1,2-Dicarboxyethyl)-AMP. GTP + IMP + L-Aspartate <=> GDP + Orthophosphate + N6-(1,2-Dicarboxyethyl)-AMP (R01135, EC 6.3.4.4). Catalysed by adenylosuccinate synthase: M9782_20875.
2) N6-(1,2-Dicarboxyethyl)-AMP <=> AMP. N6-(1,2-Dicarboxyethyl)-AMP <=> Fumarate + AMP (R01083, EC 4.3.2.2). Catalysed by adenylosuccinate lyase: purB.
3) AMP <=> ADP. ATP + AMP <=> 2 ADP (R00127, EC 2.7.4.3). Catalysed by adenylate kinase: adk (M9782_07980).
4) ADP <=> ATP. ATP + NDP <=> ADP + Nucleoside triphosphate (R00331, EC 2.7.4.6). Catalysed by nucleoside-diphosphate kinase: ndk.

## CMP-KDO biosynthesis, ribulose-5P => CMP-KDO (module M00063, complete in this genome)
1) D-Ribulose 5-phosphate <=> D-Arabinose 5-phosphate. D-Arabinose 5-phosphate <=> D-Ribulose 5-phosphate (R01530, EC 5.3.1.13). Catalysed by arabinose-5-phosphate isomerase: kdsD (M9782_03740).
2) D-Arabinose 5-phosphate <=> 3-Deoxy-D-manno-octulosonate 8-phosphate. 3-Deoxy-D-manno-octulosonate 8-phosphate + Orthophosphate <=> Phosphoenolpyruvate + D-Arabinose 5-phosphate + H2O (R03254, EC 2.5.1.55). Catalysed by 2-dehydro-3-deoxyphosphooctonate aldolase (KDO 8-P synthase): kdsA (M9782_13010).
3) 3-Deoxy-D-manno-octulosonate 8-phosphate <=> 3-Deoxy-D-manno-octulosonate. 3-Deoxy-D-manno-octulosonate 8-phosphate + H2O <=> 3-Deoxy-D-manno-octulosonate + Orthophosphate (R03350, EC 3.1.3.45). Catalysed by 3-deoxy-D-manno-octulosonate 8-phosphate phosphatase (KDO 8-P phosphatase): kdsC (M9782_03735).
4) 3-Deoxy-D-manno-octulosonate <=> CMP-3-deoxy-D-manno-octulosonate. CTP + 3-Deoxy-D-manno-octulosonate <=> Diphosphate + CMP-3-deoxy-D-manno-octulosonate (R03351, EC 2.7.7.38). Catalysed by 3-deoxy-manno-octulosonate cytidylyltransferase (CMP-KDO synthetase): M9782_09125, kdsB (M9782_11400).

## Assimilatory sulfate reduction, sulfate => H2S (module M00176, complete in this genome)
1) Sulfate <=> Adenylyl sulfate. ATP + Sulfate <=> Diphosphate + Adenylyl sulfate (R00529, EC 2.7.7.4). Catalysed by sulfate adenylyltransferase subunit 1: cysN (M9782_19200); sulfate adenylyltransferase subunit 2: cysD (M9782_19205).
2) Adenylyl sulfate <=> 3'-Phosphoadenylyl sulfate. ATP + Adenylyl sulfate <=> ADP + 3'-Phosphoadenylyl sulfate (R00509, EC 2.7.1.25). Catalysed by adenylylsulfate kinase: cysC (M9782_19195).
3) 3'-Phosphoadenylyl sulfate <=> Sulfite. Thioredoxin + 3'-Phosphoadenylyl sulfate <=> Thioredoxin disulfide + Sulfite + Adenosine 3',5'-bisphosphate (R02021, EC 1.8.4.8). Catalysed by phosphoadenosine phosphosulfate reductase: cysH (M9782_19235).
4) Sulfite <=> Hydrogen sulfide. Hydrogen sulfide + 3 NADP+ + 3 H2O <=> Sulfite + 3 NADPH + 3 H+ (R00858, EC 1.8.1.2). Catalysed by sulfite reductase (NADPH) flavoprotein alpha-component: M9782_05290, cysJ (M9782_19245); sulfite reductase (NADPH) hemoprotein beta-component: cysI (M9782_19240).

## Glycine cleavage system (module M00621, complete in this genome)
1) Glycine + Lipoylprotein <=> [Protein]-S8-aminomethyldihydrolipoyllysine + CO2 (R03425, EC 1.4.4.2). Catalysed by glycine cleavage system P protein (glycine dehydrogenase): gcvP (M9782_05720).
2) [Protein]-S8-aminomethyldihydrolipoyllysine + Tetrahydrofolate <=> Dihydrolipoylprotein + 5,10-Methylenetetrahydrofolate + Ammonia (R04125, EC 2.1.2.10). Catalysed by glycine cleavage system T protein (aminomethyltransferase): gcvT (M9782_05710).
3) Dihydrolipoylprotein <=> Lipoylprotein. Dihydrolipoylprotein + NAD+ <=> Lipoylprotein + NADH + H+ (R03815, EC 1.8.1.4). Catalysed by dihydrolipoyl dehydrogenase: lpdA.
4) From the substrate of step 2: Glycine + Tetrahydrofolate <=> Ammonia + 5,10-Methylenetetrahydrofolate. Glycine + Tetrahydrofolate + NAD+ <=> 5,10-Methylenetetrahydrofolate + Ammonia + CO2 + NADH + H+ (R01221, EC 1.4.1.27). Catalysed by glycine cleavage system P protein (glycine dehydrogenase): gcvP; dihydrolipoyl dehydrogenase: lpdA; glycine cleavage system T protein (aminomethyltransferase): gcvT; glycine cleavage system H protein: gcvH (M9782_05715).

## Galactose degradation, Leloir pathway, galactose => alpha-D-glucose-1P (module M00632, complete in this genome)
1) D-Galactose <=> alpha-D-Galactose (R10619, EC 5.1.3.3). Catalysed by aldose 1-epimerase: galM (M9782_08920).
2) alpha-D-Galactose <=> alpha-D-Galactose 1-phosphate. ATP + alpha-D-Galactose <=> ADP + alpha-D-Galactose 1-phosphate (R01092, EC 2.7.1.6). Catalysed by galactokinase: galK (M9782_17195).
3) alpha-D-Galactose 1-phosphate + UDP-glucose <=> UDP-alpha-D-galactose + D-Glucose 1-phosphate. UDP-glucose + alpha-D-Galactose 1-phosphate <=> D-Glucose 1-phosphate + UDP-alpha-D-galactose (R00955, EC 2.7.7.12). Catalysed by UDPglucose--hexose-1-phosphate uridylyltransferase: galT (M9782_17200).
4) UDP-alpha-D-galactose <=> UDP-glucose. UDP-glucose <=> UDP-alpha-D-galactose (R00291, EC 5.1.3.2). Catalysed by UDP-glucose 4-epimerase: galE (M9782_08925).

## Leucine biosynthesis, 2-oxoisovalerate => 2-oxoisocaproate (module M00432, complete in this genome)
1) 3-Methyl-2-oxobutanoic acid + Acetyl-CoA <=> alpha-Isopropylmalate. alpha-Isopropylmalate + CoA <=> Acetyl-CoA + 3-Methyl-2-oxobutanoic acid + H2O (R01213, EC 2.3.3.13). Catalysed by 2-isopropylmalate synthase: M9782_14235, leuA (M9782_20395).
2) alpha-Isopropylmalate => (2R,3S)-3-Isopropylmalate. alpha-Isopropylmalate <=> 2-Isopropylmaleate + H2O (R03968, EC 4.2.1.33). Catalysed by 3-isopropylmalate/(R)-2-methylmalate dehydratase large subunit: leuC (M9782_20405); 3-isopropylmalate/(R)-2-methylmalate dehydratase small subunit: leuD (M9782_20410). Then: (2R,3S)-3-Isopropylmalate <=> 2-Isopropylmaleate + H2O (R04001, EC 4.2.1.33). Catalysed by 3-isopropylmalate/(R)-2-methylmalate dehydratase large subunit: leuC; 3-isopropylmalate/(R)-2-methylmalate dehydratase small subunit: leuD.
3) (2R,3S)-3-Isopropylmalate <=> 4-Methyl-2-oxopentanoate. (2R,3S)-3-Isopropylmalate + NAD+ <=> (2S)-2-Isopropyl-3-oxosuccinate + NADH + H+ (R04426, EC 1.1.1.85). Catalysed by 3-isopropylmalate dehydrogenase: leuB (M9782_20400). Then: 4-Methyl-2-oxopentanoate + CO2 <=> (2S)-2-Isopropyl-3-oxosuccinate (R01652). Non-enzymatic.

## Fatty acid biosynthesis, initiation (module M00082, complete in this genome)
1) Acetyl-CoA <=> Malonyl-CoA. ATP + Acetyl-CoA + HCO3- <=> ADP + Orthophosphate + Malonyl-CoA (R00742, EC 6.4.1.2). Catalysed by acetyl-CoA carboxylase, biotin carboxylase subunit: accC (M9782_03570); acetyl-CoA carboxylase carboxyl transferase subunit alpha: accA (M9782_07365); acetyl-CoA carboxylase carboxyl transferase subunit beta: accD (M9782_16600); acetyl-CoA carboxylase biotin carboxyl carrier protein: accB (M9782_03575).
2) Malonyl-CoA <=> Malonyl-[acyl-carrier protein]. Malonyl-CoA + Acyl-carrier protein <=> CoA + Malonyl-[acyl-carrier protein] (R01626, EC 2.3.1.39). Catalysed by [acyl-carrier-protein] S-malonyltransferase: fabD (M9782_15105).
3) From the substrate of step 1: Acetyl-CoA <=> Acetyl-[acyl-carrier protein]. Reaction R01624. No gene is listed for this step.
4) Acetyl-[acyl-carrier protein] + Malonyl-[acyl-carrier protein] <=> Acetoacetyl-[acp]. Reaction R04355 (fabB, fabF), as in step 1 of module M00083.
- Alternative to steps 3-4: Acetyl-CoA + Malonyl-[acyl-carrier protein] <=> Acetoacetyl-[acp]. Acetyl-CoA + Malonyl-[acyl-carrier protein] <=> Acetoacetyl-[acp] + CoA + CO2 (R10707, EC 2.3.1.180). Catalysed by 3-oxoacyl-[acyl-carrier-protein] synthase III: M9782_02775, M9782_15110.

## Pyruvate oxidation, pyruvate => acetyl-CoA (module M00307, complete in this genome)
1) Pyruvate + Thiamin diphosphate => 2-(alpha-Hydroxyethyl)thiamine diphosphate. Pyruvate + Thiamin diphosphate <=> 2-(alpha-Hydroxyethyl)thiamine diphosphate + CO2 (R00014, EC 1.2.4.1, 2.2.1.6). Catalysed by pyruvate dehydrogenase E1 component: aceE (M9782_20195); acetolactate synthase I/II/III large subunit: ilvG, alsS, M9782_15435, ilvI, ilvB; acetolactate synthase I/III small subunit: ilvN; acetolactate synthase II small subunit: ilvM.
2) 2-(alpha-Hydroxyethyl)thiamine diphosphate + Enzyme N6-(lipoyl)lysine <=> [Dihydrolipoyllysine-residue acetyltransferase] S-acetyldihydrolipoyllysine + Thiamin diphosphate (R03270, EC 1.2.4.1). Catalysed by pyruvate dehydrogenase E1 component: aceE.
3) [Dihydrolipoyllysine-residue acetyltransferase] S-acetyldihydrolipoyllysine => Acetyl-CoA + Enzyme N6-(dihydrolipoyl)lysine. Acetyl-CoA + Enzyme N6-(dihydrolipoyl)lysine <=> CoA + [Dihydrolipoyllysine-residue acetyltransferase] S-acetyldihydrolipoyllysine (R02569, EC 2.3.1.12). Catalysed by pyruvate dehydrogenase E2 component (dihydrolipoyllysine-residue acetyltransferase): aceF (M9782_20190).
- Alternative to steps 1-3: Pyruvate <=> Acetyl-CoA. Pyruvate + CoA + NAD+ <=> Acetyl-CoA + CO2 + NADH + H+ (R00209, EC 1.2.1.104). Catalysed by pyruvate dehydrogenase E1 component: aceE; dihydrolipoyl dehydrogenase: lpdA; pyruvate dehydrogenase E2 component (dihydrolipoyllysine-residue acetyltransferase): aceF. Alternatively: 2 Reduced ferredoxin + Acetyl-CoA + CO2 + 2 H+ <=> 2 Oxidized ferredoxin + Pyruvate + CoA (R01196, EC 1.2.7.1). Catalysed by pyruvate-ferredoxin/flavodoxin oxidoreductase: nifJ (M9782_06140). Alternatively: Pyruvate + CoA + Oxidized flavodoxin <=> Acetyl-CoA + CO2 + Reduced flavodoxin (R10866, EC 1.2.8.1). Catalysed by pyruvate-ferredoxin/flavodoxin oxidoreductase: nifJ.
4) Enzyme N6-(dihydrolipoyl)lysine <=> Enzyme N6-(lipoyl)lysine. Reaction R07618 (lpdA), as in step 6 of module M00009.

## dTDP-L-Rha biosynthesis, Glc-1P => dTDP-L-Rha (module M00793, complete in this genome)
1) D-Glucose 1-phosphate <=> dTDP-glucose. dTTP + D-Glucose 1-phosphate <=> Diphosphate + dTDP-glucose (R02328, EC 2.7.7.24). Catalysed by glucose-1-phosphate thymidylyltransferase: rfbA (M9782_09100).
2) dTDP-glucose <=> dTDP-4-oxo-6-deoxy-D-glucose. dTDP-glucose <=> dTDP-4-oxo-6-deoxy-D-glucose + H2O (R06513, EC 4.2.1.46). Catalysed by dTDP-glucose 4,6-dehydratase: rffG (M9782_00755).
3) dTDP-4-oxo-6-deoxy-D-glucose <=> dTDP-4-dehydro-beta-L-rhamnose (R06514, EC 5.1.3.13). Catalysed by dTDP-4-dehydrorhamnose 3,5-epimerase: rfbC (M9782_09110).
4) dTDP-4-dehydro-beta-L-rhamnose <=> dTDP-L-rhamnose. dTDP-L-rhamnose + NADP+ <=> dTDP-4-dehydro-beta-L-rhamnose + NADPH + H+ (R02777, EC 1.1.1.133). Catalysed by dTDP-4-dehydrorhamnose reductase: rfbD (M9782_09105).

## Glycogen biosynthesis, glucose-1P => glycogen/starch (module M00854, complete in this genome)
1) D-Glucose 1-phosphate <=> UDP-glucose. UTP + D-Glucose 1-phosphate <=> Diphosphate + UDP-glucose (R00289, EC 2.7.7.9). Catalysed by UTP--glucose-1-phosphate uridylyltransferase: M9782_09170, galU (M9782_12460).
2) UDP-glucose <=> Amylose. Reaction R00292. No gene is listed for this step.
3) From the substrate of step 1: D-Glucose 1-phosphate <=> ADP-glucose. ATP + D-Glucose 1-phosphate <=> Diphosphate + ADP-glucose (R00948, EC 2.7.7.27). Catalysed by glucose-1-phosphate adenylyltransferase: glgC (M9782_00340).
4) ADP-glucose <=> Amylose. ADP-glucose + Amylose <=> ADP + Amylose (R02421, EC 2.4.1.21). Catalysed by starch synthase: glgA (M9782_00335).
5) Amylose <=> Starch (R02110, EC 2.4.1.18). Catalysed by 1,4-alpha-glucan branching enzyme: glgB (M9782_00350).

## Lipoic acid biosynthesis, plants and bacteria, octanoyl-ACP => dihydrolipoyl-E2/H (module M00881, complete in this genome)
1) Octanoyl-[acp] <=> [Lipoyl-carrier protein E2]-N6-octanoyl-L-lysine. Octanoyl-[acp] + Lipoyl-carrier protein E2 <=> [Lipoyl-carrier protein E2]-N6-octanoyl-L-lysine + Acyl-carrier protein (R12427, EC 2.3.1.181). Catalysed by lipoyl(octanoyl) transferase: lipB (M9782_08445).
2) [Lipoyl-carrier protein E2]-N6-octanoyl-L-lysine <=> Enzyme N6-(dihydrolipoyl)lysine. [Lipoyl-carrier protein E2]-N6-octanoyl-L-lysine + [Fe-S] cluster scaffold protein carrying a [4Fe-4S]2+ cluster + 2 S-Adenosyl-L-methionine + 2 Reduced [2Fe-2S] ferredoxin + 8 H+ <=> Enzyme N6-(dihydrolipoyl)lysine + [Fe-S] cluster scaffold protein + 2 Hydrogen sulfide + 4 Fe2+ + 2 L-Methionine + 2 5'-Deoxyadenosine + 2 Oxidized [2Fe-2S] ferredoxin (R12423, EC 2.8.1.8). Catalysed by lipoyl synthase: lipA (M9782_08440).
3) From the substrate of step 1: Octanoyl-[acp] <=> [Glycine cleavage system H]-N6-octanoyl-L-lysine. Octanoyl-[acp] + Glycine cleavage system H <=> [Glycine cleavage system H]-N6-octanoyl-L-lysine + Acyl-carrier protein (R12428, EC 2.3.1.181). Catalysed by lipoyl(octanoyl) transferase: lipB.
4) [Glycine cleavage system H]-N6-octanoyl-L-lysine <=> Dihydrolipoylprotein. [Glycine cleavage system H]-N6-octanoyl-L-lysine + [Fe-S] cluster scaffold protein carrying a [4Fe-4S]2+ cluster + 2 S-Adenosyl-L-methionine + 2 Reduced [2Fe-2S] ferredoxin + 8 H+ <=> Dihydrolipoylprotein + [Fe-S] cluster scaffold protein + 2 Hydrogen sulfide + 4 Fe2+ + 2 L-Methionine + 2 5'-Deoxyadenosine + 2 Oxidized [2Fe-2S] ferredoxin (R12424, EC 2.8.1.8). Catalysed by lipoyl synthase: lipA.

## Guanine ribonucleotide degradation, GMP => Urate (module M00959, complete in this genome)
1) GMP <=> Guanosine. GMP + H2O <=> Guanosine + Orthophosphate (R01227, EC 3.1.3.5, 3.1.3.-). Catalysed by 5'-nucleotidase / UDP-sugar diphosphatase: ushA; GMP/IMP 5'-nucleotidase: yrfG.
2) Guanosine <=> Guanine. Guanosine + Orthophosphate <=> Guanine + alpha-D-Ribose 1-phosphate (R02147, EC 2.4.2.1). Catalysed by purine-nucleoside phosphorylase: deoD; purine-nucleoside/S-methyl-5'-thioadenosine phosphorylase / adenosine deaminase: yfiH; purine/pyrimidine-nucleoside phosphorylase: ppnP.
3) Guanine <=> Xanthine. Guanine + H2O <=> Xanthine + Ammonia (R01676, EC 3.5.4.3). Catalysed by guanine deaminase: guaD (M9782_05915).
4) Xanthine <=> Urate. Reaction R02103 (xdhA, xdhB), as in step 7 of module M00958.

## Thiamine salvage pathway, HMP/HET => TMP (module M00899, complete in this genome)
1) 5-(2-Hydroxyethyl)-4-methylthiazole <=> 4-Methyl-5-(2-phosphooxyethyl)thiazole. ATP + 5-(2-Hydroxyethyl)-4-methylthiazole <=> ADP + 4-Methyl-5-(2-phosphooxyethyl)thiazole (R04448, EC 2.7.1.50). Catalysed by hydroxyethylthiazole kinase: thiM (M9782_17325).
